Pathway: Metabolic pathways - Streptomyces albidicamelliae (part 1 of 5)
KEGG pathway sabd01100
Organism: Streptomyces albidicamelliae (Prokaryotes > Bacteria > Actinomycetota > Streptomyces)
Projected from a reference pathway through KEGG orthologs, so not all of it need apply to this organism.
Only part of this genome's gene assignments is listed here.
Class: Pathway map

## beta-Oxidation (module M00087, complete in this genome)
Step 1: Palmitoyl-CoA <=> trans-Hexadec-2-enoyl-CoA. Reaction R01279.
Step 2: trans-Hexadec-2-enoyl-CoA <=> (S)-3-Hydroxyhexadecanoyl-CoA. (S)-3-Hydroxyhexadecanoyl-CoA <=> trans-Hexadec-2-enoyl-CoA + H2O (R04738, EC 4.2.1.17). Catalysed by enoyl-CoA hydratase: N8I86_26305; 3-hydroxyacyl-CoA dehydrogenase / enoyl-CoA hydratase / 3-hydroxybutyryl-CoA epimerase: N8I86_31270.
Step 3: (S)-3-Hydroxyhexadecanoyl-CoA <=> 3-Oxopalmitoyl-CoA. (S)-3-Hydroxyhexadecanoyl-CoA + NAD+ <=> 3-Oxopalmitoyl-CoA + NADH + H+ (R04737, EC 1.1.1.35). Catalysed by 3-hydroxyacyl-CoA dehydrogenase / enoyl-CoA hydratase / 3-hydroxybutyryl-CoA epimerase: N8I86_31270.
Step 4: 3-Oxopalmitoyl-CoA <=> Tetradecanoyl-CoA + Acetyl-CoA. Tetradecanoyl-CoA + Acetyl-CoA <=> CoA + 3-Oxopalmitoyl-CoA (R03991, EC 2.3.1.16). Catalysed by acetyl-CoA acyltransferase: N8I86_28865.
Step 5: Tetradecanoyl-CoA <=> trans-Tetradec-2-enoyl-CoA. Reaction R03990.
Step 6: trans-Tetradec-2-enoyl-CoA <=> (S)-3-Hydroxytetradecanoyl-CoA. (S)-3-Hydroxytetradecanoyl-CoA <=> trans-Tetradec-2-enoyl-CoA + H2O (R04740, EC 4.2.1.17). Catalysed by enoyl-CoA hydratase: N8I86_26305; 3-hydroxyacyl-CoA dehydrogenase / enoyl-CoA hydratase / 3-hydroxybutyryl-CoA epimerase: N8I86_31270.
Step 7: (S)-3-Hydroxytetradecanoyl-CoA <=> 3-Oxotetradecanoyl-CoA. (S)-3-Hydroxytetradecanoyl-CoA + NAD+ <=> 3-Oxotetradecanoyl-CoA + NADH (R04739, EC 1.1.1.35). Catalysed by 3-hydroxyacyl-CoA dehydrogenase / enoyl-CoA hydratase / 3-hydroxybutyryl-CoA epimerase: N8I86_31270.
Step 8: 3-Oxotetradecanoyl-CoA <=> Lauroyl-CoA + Acetyl-CoA. Lauroyl-CoA + Acetyl-CoA <=> CoA + 3-Oxotetradecanoyl-CoA (R03858, EC 2.3.1.16). Catalysed by acetyl-CoA acyltransferase: N8I86_28865.
Step 9: Lauroyl-CoA <=> 2-trans-Dodecenoyl-CoA. Reaction R03857.
Step 10: 2-trans-Dodecenoyl-CoA <=> (S)-3-Hydroxydodecanoyl-CoA. (S)-3-Hydroxydodecanoyl-CoA <=> 2-trans-Dodecenoyl-CoA + H2O (R04170, EC 4.2.1.17). Catalysed by enoyl-CoA hydratase: N8I86_26305; 3-hydroxyacyl-CoA dehydrogenase / enoyl-CoA hydratase / 3-hydroxybutyryl-CoA epimerase: N8I86_31270.
Step 11: (S)-3-Hydroxydodecanoyl-CoA <=> 3-Oxododecanoyl-CoA. (S)-3-Hydroxydodecanoyl-CoA + NAD+ <=> 3-Oxododecanoyl-CoA + NADH + H+ (R04741, EC 1.1.1.35). Catalysed by 3-hydroxyacyl-CoA dehydrogenase / enoyl-CoA hydratase / 3-hydroxybutyryl-CoA epimerase: N8I86_31270.
Step 12: 3-Oxododecanoyl-CoA <=> Decanoyl-CoA + Acetyl-CoA. Decanoyl-CoA + Acetyl-CoA <=> CoA + 3-Oxododecanoyl-CoA (R04742, EC 2.3.1.16). Catalysed by acetyl-CoA acyltransferase: N8I86_28865.
Step 13: Decanoyl-CoA <=> trans-Dec-2-enoyl-CoA. Reaction R04754.
Step 14: trans-Dec-2-enoyl-CoA <=> (S)-Hydroxydecanoyl-CoA. (S)-Hydroxydecanoyl-CoA <=> trans-Dec-2-enoyl-CoA + H2O (R04744, EC 4.2.1.17). Catalysed by enoyl-CoA hydratase: N8I86_26305; 3-hydroxyacyl-CoA dehydrogenase / enoyl-CoA hydratase / 3-hydroxybutyryl-CoA epimerase: N8I86_31270.
Step 15: (S)-Hydroxydecanoyl-CoA <=> 3-Oxodecanoyl-CoA. Reaction R04743.
Step 16: 3-Oxodecanoyl-CoA <=> Octanoyl-CoA + Acetyl-CoA. Octanoyl-CoA + Acetyl-CoA <=> CoA + 3-Oxodecanoyl-CoA (R03778, EC 2.3.1.16). Catalysed by acetyl-CoA acyltransferase: N8I86_28865.
Step 17: Octanoyl-CoA <=> trans-Oct-2-enoyl-CoA. Reaction R03777.
Step 18: trans-Oct-2-enoyl-CoA <=> (S)-3-Hydroxyoctanoyl-CoA. (S)-3-Hydroxyoctanoyl-CoA <=> trans-Oct-2-enoyl-CoA + H2O (R04746, EC 4.2.1.17). Catalysed by enoyl-CoA hydratase: N8I86_26305; 3-hydroxyacyl-CoA dehydrogenase / enoyl-CoA hydratase / 3-hydroxybutyryl-CoA epimerase: N8I86_31270.
Step 19: (S)-3-Hydroxyoctanoyl-CoA <=> 3-Oxooctanoyl-CoA. (S)-3-Hydroxyoctanoyl-CoA + NAD+ <=> 3-Oxooctanoyl-CoA + NADH + H+ (R04745, EC 1.1.1.35). Catalysed by 3-hydroxyacyl-CoA dehydrogenase / enoyl-CoA hydratase / 3-hydroxybutyryl-CoA epimerase: N8I86_31270.
Step 20: 3-Oxooctanoyl-CoA <=> Hexanoyl-CoA + Acetyl-CoA. Hexanoyl-CoA + Acetyl-CoA <=> CoA + 3-Oxooctanoyl-CoA (R04747, EC 2.3.1.16). Catalysed by acetyl-CoA acyltransferase: N8I86_28865.
Step 21: Hexanoyl-CoA <=> trans-Hex-2-enoyl-CoA. Reaction R04751.
Step 22: trans-Hex-2-enoyl-CoA <=> (S)-Hydroxyhexanoyl-CoA. (S)-Hydroxyhexanoyl-CoA <=> trans-Hex-2-enoyl-CoA + H2O (R04749, EC 4.2.1.17). Catalysed by enoyl-CoA hydratase: N8I86_26305; 3-hydroxyacyl-CoA dehydrogenase / enoyl-CoA hydratase / 3-hydroxybutyryl-CoA epimerase: N8I86_31270.
Step 23: (S)-Hydroxyhexanoyl-CoA <=> 3-Oxohexanoyl-CoA. (S)-Hydroxyhexanoyl-CoA + NAD+ <=> 3-Oxohexanoyl-CoA + NADH + H+ (R04748, EC 1.1.1.35). Catalysed by 3-hydroxyacyl-CoA dehydrogenase / enoyl-CoA hydratase / 3-hydroxybutyryl-CoA epimerase: N8I86_31270.
Step 24: 3-Oxohexanoyl-CoA <=> Butanoyl-CoA + Acetyl-CoA. Acetyl-CoA + Butanoyl-CoA <=> CoA + 3-Oxohexanoyl-CoA (R01177, EC 2.3.1.16). Catalysed by acetyl-CoA acyltransferase: N8I86_28865.
Step 25: Butanoyl-CoA <=> Crotonoyl-CoA. Reaction R01175.
Step 26: Crotonoyl-CoA <=> (S)-3-Hydroxybutanoyl-CoA. (S)-3-Hydroxybutanoyl-CoA <=> Crotonoyl-CoA + H2O (R03026, EC 4.2.1.17). Catalysed by enoyl-CoA hydratase: N8I86_26305; 3-hydroxyacyl-CoA dehydrogenase / enoyl-CoA hydratase / 3-hydroxybutyryl-CoA epimerase: N8I86_31270.
Step 27: (S)-3-Hydroxybutanoyl-CoA <=> Acetoacetyl-CoA. (S)-3-Hydroxybutanoyl-CoA + NAD+ <=> Acetoacetyl-CoA + NADH + H+ (R01975, EC 1.1.1.35). Catalysed by 3-hydroxyacyl-CoA dehydrogenase / enoyl-CoA hydratase / 3-hydroxybutyryl-CoA epimerase: N8I86_31270.
Step 28: Acetoacetyl-CoA <=> Acetyl-CoA. 2 Acetyl-CoA <=> CoA + Acetoacetyl-CoA (R00238, EC 2.3.1.16). Catalysed by acetyl-CoA acyltransferase: N8I86_28865.

## Valine/isoleucine biosynthesis, pyruvate => valine / 2-oxobutanoate => isoleucine (module M00019, complete in this genome)
Step 1: Pyruvate <=> (S)-2-Acetolactate. (S)-2-Acetolactate + CO2 <=> 2 Pyruvate (R00226, EC 2.2.1.6). Catalysed by acetolactate synthase I/III small subunit: ilvN (N8I86_26625).
Step 2: (S)-2-Acetolactate <=> 3-Hydroxy-3-methyl-2-oxobutanoic acid (R05071, EC 1.1.1.86). Catalysed by ketol-acid reductoisomerase: ilvC (N8I86_26630).
Step 3: 3-Hydroxy-3-methyl-2-oxobutanoic acid => (R)-2,3-Dihydroxy-3-methylbutanoate. (R)-2,3-Dihydroxy-3-methylbutanoate + NADP+ <=> 3-Hydroxy-3-methyl-2-oxobutanoic acid + NADPH + H+ (R04440, EC 1.1.1.86). Catalysed by ketol-acid reductoisomerase: ilvC.
  Alternative to steps 2-3: (S)-2-Acetolactate => (R)-2,3-Dihydroxy-3-methylbutanoate. (R)-2,3-Dihydroxy-3-methylbutanoate + NADP+ <=> (S)-2-Acetolactate + NADPH + H+ (R04439, EC 1.1.1.86). Catalysed by ketol-acid reductoisomerase: ilvC.
Step 4: (R)-2,3-Dihydroxy-3-methylbutanoate <=> 3-Methyl-2-oxobutanoic acid. (R)-2,3-Dihydroxy-3-methylbutanoate <=> 3-Methyl-2-oxobutanoic acid + H2O (R04441, EC 4.2.1.9). Catalysed by dihydroxy-acid dehydratase: ilvD (N8I86_18000).
Step 5: 3-Methyl-2-oxobutanoic acid <=> L-Valine. L-Valine + 2-Oxoglutarate <=> 3-Methyl-2-oxobutanoic acid + L-Glutamate (R01214, EC 2.6.1.42). Catalysed by branched-chain amino acid aminotransferase: N8I86_08525.
Step 6: New starting compound: 2-Oxobutanoate <=> (S)-2-Aceto-2-hydroxybutanoate. Pyruvate + 2-Oxobutanoate <=> (S)-2-Aceto-2-hydroxybutanoate + CO2 (R08648, EC 2.2.1.6). Catalysed by acetolactate synthase I/III small subunit: ilvN.
Step 7: (S)-2-Aceto-2-hydroxybutanoate <=> (R)-3-Hydroxy-3-methyl-2-oxopentanoate (R05069, EC 1.1.1.86). Catalysed by ketol-acid reductoisomerase: ilvC.
Step 8: (R)-3-Hydroxy-3-methyl-2-oxopentanoate => (R)-2,3-Dihydroxy-3-methylpentanoate. (R)-2,3-Dihydroxy-3-methylpentanoate + NADP+ <=> (R)-3-Hydroxy-3-methyl-2-oxopentanoate + NADPH + H+ (R05068, EC 1.1.1.86). Catalysed by ketol-acid reductoisomerase: ilvC.
Step 9: (R)-2,3-Dihydroxy-3-methylpentanoate <=> (S)-3-Methyl-2-oxopentanoic acid. (R)-2,3-Dihydroxy-3-methylpentanoate <=> (S)-3-Methyl-2-oxopentanoic acid + H2O (R05070, EC 4.2.1.9). Catalysed by dihydroxy-acid dehydratase: ilvD.
Step 10: (S)-3-Methyl-2-oxopentanoic acid <=> L-Isoleucine. L-Isoleucine + 2-Oxoglutarate <=> (S)-3-Methyl-2-oxopentanoic acid + L-Glutamate (R02199, EC 2.6.1.42). Catalysed by branched-chain amino acid aminotransferase: N8I86_08525.

## Lysine biosynthesis, succinyl-DAP pathway, aspartate => lysine (module M00016, complete in this genome)
Step 1: L-Aspartate <=> 4-Phospho-L-aspartate. ATP + L-Aspartate <=> ADP + 4-Phospho-L-aspartate (R00480, EC 2.7.2.4). Catalysed by aspartate kinase: N8I86_20685.
Step 2: 4-Phospho-L-aspartate <=> L-Aspartate 4-semialdehyde. L-Aspartate 4-semialdehyde + Orthophosphate + NADP+ <=> 4-Phospho-L-aspartate + NADPH + H+ (R02291, EC 1.2.1.11). Catalysed by aspartate-semialdehyde dehydrogenase: N8I86_20690.
Step 3: L-Aspartate 4-semialdehyde <=> (2S,4S)-4-Hydroxy-2,3,4,5-tetrahydrodipicolinate. L-Aspartate 4-semialdehyde + Pyruvate <=> (2S,4S)-4-Hydroxy-2,3,4,5-tetrahydrodipicolinate + H2O (R10147, EC 4.3.3.7). Catalysed by 4-hydroxy-tetrahydrodipicolinate synthase: dapA (N8I86_10610).
Step 4: (2S,4S)-4-Hydroxy-2,3,4,5-tetrahydrodipicolinate <=> 2,3,4,5-Tetrahydrodipicolinate. 2,3,4,5-Tetrahydrodipicolinate + NAD+ + H2O <=> (2S,4S)-4-Hydroxy-2,3,4,5-tetrahydrodipicolinate + NADH + H+ (R04198, EC 1.17.1.8). Catalysed by 4-hydroxy-tetrahydrodipicolinate reductase: dapB (N8I86_27680). Alternatively: 2,3,4,5-Tetrahydrodipicolinate + NADP+ + H2O <=> (2S,4S)-4-Hydroxy-2,3,4,5-tetrahydrodipicolinate + NADPH + H+ (R04199, EC 1.17.1.8). Catalysed by 4-hydroxy-tetrahydrodipicolinate reductase: dapB.
Step 5: 2,3,4,5-Tetrahydrodipicolinate <=> N-Succinyl-2-L-amino-6-oxoheptanedioate. Succinyl-CoA + 2,3,4,5-Tetrahydrodipicolinate + H2O <=> CoA + N-Succinyl-2-L-amino-6-oxoheptanedioate (R04365, EC 2.3.1.117). Catalysed by 2,3,4,5-tetrahydropyridine-2,6-dicarboxylate N-succinyltransferase: dapD (N8I86_10635).
Step 6: N-Succinyl-2-L-amino-6-oxoheptanedioate <=> N-Succinyl-LL-2,6-diaminoheptanedioate. N-Succinyl-LL-2,6-diaminoheptanedioate + 2-Oxoglutarate <=> N-Succinyl-2-L-amino-6-oxoheptanedioate + L-Glutamate (R04475, EC 2.6.1.17). Catalysed by acetylornithine/N-succinyldiaminopimelate aminotransferase: N8I86_08760.
Step 7: N-Succinyl-LL-2,6-diaminoheptanedioate <=> LL-2,6-Diaminoheptanedioate. N-Succinyl-LL-2,6-diaminoheptanedioate + H2O <=> Succinate + LL-2,6-Diaminoheptanedioate (R02734, EC 3.5.1.18). Catalysed by succinyl-diaminopimelate desuccinylase: dapE (N8I86_24715), dapE (N8I86_37575).
Step 8: LL-2,6-Diaminoheptanedioate <=> meso-2,6-Diaminoheptanedioate (R02735, EC 5.1.1.7). Catalysed by diaminopimelate epimerase: dapF (N8I86_27970).
Step 9: meso-2,6-Diaminoheptanedioate <=> L-Lysine. meso-2,6-Diaminoheptanedioate <=> L-Lysine + CO2 (R00451, EC 4.1.1.20). Catalysed by diaminopimelate decarboxylase: lysA (N8I86_25785).

## De novo purine biosynthesis, PRPP + glutamine => IMP (module M00048, complete in this genome)
Step 1: 5-Phospho-alpha-D-ribose 1-diphosphate + L-Glutamine <=> 5-Phosphoribosylamine. 5-Phosphoribosylamine + Diphosphate + L-Glutamate <=> L-Glutamine + 5-Phospho-alpha-D-ribose 1-diphosphate + H2O (R01072, EC 2.4.2.14). Catalysed by amidophosphoribosyltransferase: purF (N8I86_18915).
Step 2: 5-Phosphoribosylamine <=> 5'-Phosphoribosylglycinamide. ATP + 5-Phosphoribosylamine + Glycine <=> ADP + Orthophosphate + 5'-Phosphoribosylglycinamide (R04144, EC 6.3.4.13). Catalysed by phosphoribosylamine---glycine ligase: purD (N8I86_19000).
Step 3: 5'-Phosphoribosylglycinamide <=> 5'-Phosphoribosyl-N-formylglycinamide. 10-Formyltetrahydrofolate + 5'-Phosphoribosylglycinamide <=> Tetrahydrofolate + 5'-Phosphoribosyl-N-formylglycinamide (R04325, EC 2.1.2.2). Catalysed by phosphoribosylglycinamide formyltransferase 1: purN (N8I86_23320).
Step 4: 5'-Phosphoribosyl-N-formylglycinamide <=> 2-(Formamido)-N1-(5'-phosphoribosyl)acetamidine. ATP + 5'-Phosphoribosyl-N-formylglycinamide + L-Glutamine + H2O <=> ADP + Orthophosphate + 2-(Formamido)-N1-(5'-phosphoribosyl)acetamidine + L-Glutamate (R04463, EC 6.3.5.3). Catalysed by phosphoribosylformylglycinamidine synthase subunit PurS: purS (N8I86_18940); phosphoribosylformylglycinamidine synthase subunit PurQ / glutaminase: purQ (N8I86_18935); phosphoribosylformylglycinamidine synthase subunit PurL: purL (N8I86_18930).
Step 5: 2-(Formamido)-N1-(5'-phosphoribosyl)acetamidine <=> Aminoimidazole ribotide. ATP + 2-(Formamido)-N1-(5'-phosphoribosyl)acetamidine <=> ADP + Orthophosphate + Aminoimidazole ribotide (R04208, EC 6.3.3.1). Catalysed by phosphoribosylformylglycinamidine cyclo-ligase: purM (N8I86_18910).
Step 6: Aminoimidazole ribotide <=> 5-Carboxyamino-1-(5-phospho-D-ribosyl)imidazole. Reaction R07404.
Step 7: 5-Carboxyamino-1-(5-phospho-D-ribosyl)imidazole <=> 1-(5-Phospho-D-ribosyl)-5-amino-4-imidazolecarboxylate (R07405, EC 5.4.99.18). Catalysed by 5-(carboxyamino)imidazole ribonucleotide mutase: purE (N8I86_16680).
Step 8: 1-(5-Phospho-D-ribosyl)-5-amino-4-imidazolecarboxylate <=> 1-(5'-Phosphoribosyl)-5-amino-4-(N-succinocarboxamide)-imidazole. Reaction R04591.
Step 9: 1-(5'-Phosphoribosyl)-5-amino-4-(N-succinocarboxamide)-imidazole <=> 1-(5'-Phosphoribosyl)-5-amino-4-imidazolecarboxamide. 1-(5'-Phosphoribosyl)-5-amino-4-(N-succinocarboxamide)-imidazole <=> Fumarate + 1-(5'-Phosphoribosyl)-5-amino-4-imidazolecarboxamide (R04559, EC 4.3.2.2). Catalysed by adenylosuccinate lyase: purB (N8I86_07030).
Step 10: 1-(5'-Phosphoribosyl)-5-amino-4-imidazolecarboxamide <=> 1-(5'-Phosphoribosyl)-5-formamido-4-imidazolecarboxamide. 10-Formyltetrahydrofolate + 1-(5'-Phosphoribosyl)-5-amino-4-imidazolecarboxamide <=> Tetrahydrofolate + 1-(5'-Phosphoribosyl)-5-formamido-4-imidazolecarboxamide (R04560, EC 2.1.2.3). Catalysed by phosphoribosylaminoimidazolecarboxamide formyltransferase / IMP cyclohydrolase: purH (N8I86_23325).
Step 11: 1-(5'-Phosphoribosyl)-5-formamido-4-imidazolecarboxamide <=> IMP. IMP + H2O <=> 1-(5'-Phosphoribosyl)-5-formamido-4-imidazolecarboxamide (R01127, EC 3.5.4.10). Catalysed by phosphoribosylaminoimidazolecarboxamide formyltransferase / IMP cyclohydrolase: purH.

## Histidine biosynthesis, PRPP => histidine (module M00026, complete in this genome)
Step 1: 5-Phospho-alpha-D-ribose 1-diphosphate <=> 1-(5-Phospho-D-ribosyl)-ATP. 1-(5-Phospho-D-ribosyl)-ATP + Diphosphate <=> ATP + 5-Phospho-alpha-D-ribose 1-diphosphate (R01071, EC 2.4.2.17). Catalysed by ATP phosphoribosyltransferase: hisG (N8I86_08000).
Step 2: 1-(5-Phospho-D-ribosyl)-ATP <=> Phosphoribosyl-AMP. Reaction R04035.
Step 3: Phosphoribosyl-AMP <=> 5-(5-Phospho-D-ribosylaminoformimino)-1-(5-phosphoribosyl)-imidazole-4-carboxamide. Phosphoribosyl-AMP + H2O <=> 5-(5-Phospho-D-ribosylaminoformimino)-1-(5-phosphoribosyl)-imidazole-4-carboxamide (R04037, EC 3.5.4.19). Catalysed by phosphoribosyl-AMP cyclohydrolase: hisI (N8I86_11455).
Step 4: 5-(5-Phospho-D-ribosylaminoformimino)-1-(5-phosphoribosyl)-imidazole-4-carboxamide <=> N-(5'-Phospho-D-1'-ribulosylformimino)-5-amino-1-(5''-phospho-D-ribosyl)-4-imidazolecarboxamide. Reaction R04640.
Step 5: N-(5'-Phospho-D-1'-ribulosylformimino)-5-amino-1-(5''-phospho-D-ribosyl)-4-imidazolecarboxamide <=> D-erythro-1-(Imidazol-4-yl)glycerol 3-phosphate. N-(5'-Phospho-D-1'-ribulosylformimino)-5-amino-1-(5''-phospho-D-ribosyl)-4-imidazolecarboxamide + L-Glutamine <=> D-erythro-1-(Imidazol-4-yl)glycerol 3-phosphate + 1-(5'-Phosphoribosyl)-5-amino-4-imidazolecarboxamide + L-Glutamate (R04558, EC 4.3.2.10). Catalysed by imidazole glycerol-phosphate synthase subunit HisF: hisF (N8I86_11480); imidazole glycerol-phosphate synthase subunit HisH: hisH (N8I86_11495).
Step 6: D-erythro-1-(Imidazol-4-yl)glycerol 3-phosphate <=> 3-(Imidazol-4-yl)-2-oxopropyl phosphate. D-erythro-1-(Imidazol-4-yl)glycerol 3-phosphate <=> 3-(Imidazol-4-yl)-2-oxopropyl phosphate + H2O (R03457, EC 4.2.1.19). Catalysed by imidazoleglycerol-phosphate dehydratase: hisB (N8I86_11505).
Step 7: 3-(Imidazol-4-yl)-2-oxopropyl phosphate <=> L-Histidinol phosphate. L-Histidinol phosphate + 2-Oxoglutarate <=> 3-(Imidazol-4-yl)-2-oxopropyl phosphate + L-Glutamate (R03243, EC 2.6.1.9). Catalysed by histidinol-phosphate aminotransferase: cobC (N8I86_10375).
Step 8: L-Histidinol phosphate <=> L-Histidinol. L-Histidinol phosphate + H2O <=> L-Histidinol + Orthophosphate (R03013, EC 3.1.3.15). Catalysed by histidinol-phosphatase: hisN (N8I86_25120).
Step 9: L-Histidinol <=> L-Histidinal. L-Histidinol + NAD+ <=> L-Histidinal + NADH + H+ (R03012, EC 1.1.1.23). Catalysed by histidinol dehydrogenase: hisD (N8I86_11515).
Step 10: L-Histidinal <=> L-Histidine. L-Histidinal + H2O + NAD+ <=> L-Histidine + NADH + H+ (R01163, EC 1.1.1.23). Catalysed by histidinol dehydrogenase: hisD.

## C5 isoprenoid biosynthesis, non-mevalonate pathway (module M00096, complete in this genome)
Step 1: D-Glyceraldehyde 3-phosphate + Pyruvate <=> 1-Deoxy-D-xylulose 5-phosphate. Pyruvate + D-Glyceraldehyde 3-phosphate <=> 1-Deoxy-D-xylulose 5-phosphate + CO2 (R05636, EC 2.2.1.7). Catalysed by 1-deoxy-D-xylulose-5-phosphate synthase: dxs (N8I86_28815), dxs (N8I86_31440).
Step 2: 1-Deoxy-D-xylulose 5-phosphate <=> 2-C-Methyl-D-erythritol 4-phosphate. 2-C-Methyl-D-erythritol 4-phosphate + NADP+ <=> 1-Deoxy-D-xylulose 5-phosphate + NADPH + H+ (R05688, EC 1.1.1.267). Catalysed by 1-deoxy-D-xylulose-5-phosphate reductoisomerase: dxr (N8I86_27460).
Step 3: 2-C-Methyl-D-erythritol 4-phosphate <=> 4-(Cytidine 5'-diphospho)-2-C-methyl-D-erythritol. 2-C-Methyl-D-erythritol 4-phosphate + CTP <=> 4-(Cytidine 5'-diphospho)-2-C-methyl-D-erythritol + Diphosphate (R05633, EC 2.7.7.60). Catalysed by 2-C-methyl-D-erythritol 4-phosphate cytidylyltransferase: ispD (N8I86_21240).
Step 4: 4-(Cytidine 5'-diphospho)-2-C-methyl-D-erythritol <=> 2-Phospho-4-(cytidine 5'-diphospho)-2-C-methyl-D-erythritol. Reaction R05634.
Step 5: 2-Phospho-4-(cytidine 5'-diphospho)-2-C-methyl-D-erythritol <=> 2-C-Methyl-D-erythritol 2,4-cyclodiphosphate. 2-Phospho-4-(cytidine 5'-diphospho)-2-C-methyl-D-erythritol <=> 2-C-Methyl-D-erythritol 2,4-cyclodiphosphate + CMP (R05637, EC 4.6.1.12). Catalysed by 2-C-methyl-D-erythritol 2,4-cyclodiphosphate synthase: ispF (N8I86_21245).
Step 6: 2-C-Methyl-D-erythritol 2,4-cyclodiphosphate <=> 1-Hydroxy-2-methyl-2-butenyl 4-diphosphate. 2-C-Methyl-D-erythritol 2,4-cyclodiphosphate + 2 Reduced ferredoxin <=> 1-Hydroxy-2-methyl-2-butenyl 4-diphosphate + H2O + 2 Oxidized ferredoxin (R08689, EC 1.17.7.1). Catalysed by (E)-4-hydroxy-3-methylbut-2-enyl-diphosphate synthase: ispG (N8I86_27470), ispG (N8I86_31435). Alternatively: 1-Hydroxy-2-methyl-2-butenyl 4-diphosphate + H2O + Oxidized flavodoxin <=> 2-C-Methyl-D-erythritol 2,4-cyclodiphosphate + Reduced flavodoxin (R10859, EC 1.17.7.3). Catalysed by (E)-4-hydroxy-3-methylbut-2-enyl-diphosphate synthase: ispG.
Step 7: 1-Hydroxy-2-methyl-2-butenyl 4-diphosphate <=> Isopentenyl diphosphate. Reaction R05884.
Step 8: Isopentenyl diphosphate <=> Dimethylallyl diphosphate (R01123, EC 5.3.3.2). Catalysed by isopentenyl-diphosphate Delta-isomerase: idi (N8I86_31350).

## Glycolysis (Embden-Meyerhof pathway), glucose => pyruvate (module M00001, complete in this genome)
Step 1: alpha-D-Glucose <=> alpha-D-Glucose 6-phosphate. Polyphosphate + alpha-D-Glucose <=> Polyphosphate + alpha-D-Glucose 6-phosphate (R02189, EC 2.7.1.63). Catalysed by polyphosphate glucokinase: N8I86_24450.
Step 2: alpha-D-Glucose 6-phosphate <=> D-Fructose 6-phosphate (R13199, EC 5.3.1.9). Catalysed by glucose-6-phosphate isomerase: pgi (N8I86_10815), pgi (N8I86_30900).
Step 3: D-Fructose 6-phosphate <=> D-Fructose 1,6-bisphosphate. Reaction R00756 or R05805.
Step 4: D-Fructose 1,6-bisphosphate <=> Glycerone phosphate + D-Glyceraldehyde 3-phosphate (R01068, EC 4.1.2.13). Catalysed by fructose-bisphosphate aldolase, class II: fbaA (N8I86_20565).
Step 5: Glycerone phosphate <=> D-Glyceraldehyde 3-phosphate. D-Glyceraldehyde 3-phosphate <=> Glycerone phosphate (R01015, EC 5.3.1.1). Catalysed by triosephosphate isomerase (TIM): tpiA (N8I86_10835).
Step 6: D-Glyceraldehyde 3-phosphate <=> 3-Phospho-D-glyceroyl phosphate. Reaction R01061 or R01063.
Step 7: 3-Phospho-D-glyceroyl phosphate <=> 3-Phospho-D-glycerate. Reaction R01512.
Step 8: 3-Phospho-D-glycerate <=> 2-Phospho-D-glycerate. Reaction R01518.
Step 9: 2-Phospho-D-glycerate <=> Phosphoenolpyruvate. 2-Phospho-D-glycerate <=> Phosphoenolpyruvate + H2O (R00658, EC 4.2.1.11). Catalysed by enolase 1/2/3: eno (N8I86_22855).
Step 10: Phosphoenolpyruvate <=> Pyruvate. ATP + Pyruvate <=> ADP + Phosphoenolpyruvate (R00200, EC 2.7.1.40). Catalysed by pyruvate kinase: pyk (N8I86_11230), pyk (N8I86_26115).

## Guanine ribonucleotide biosynthesis, IMP => GDP,GTP (module M00050, complete in this genome)
Step 1: IMP <=> Xanthosine 5'-phosphate. IMP + NAD+ + H2O <=> Xanthosine 5'-phosphate + NADH + H+ (R01130, EC 1.1.1.205). Catalysed by IMP dehydrogenase: guaB (N8I86_23090).
Step 2: Xanthosine 5'-phosphate <=> GMP. ATP + Xanthosine 5'-phosphate + Ammonia <=> AMP + Diphosphate + GMP (R01230, EC 6.3.5.2). Catalysed by GMP synthase (glutamine-hydrolysing): guaA (N8I86_23180). Alternatively: ATP + Xanthosine 5'-phosphate + L-Glutamine + H2O <=> AMP + Diphosphate + GMP + L-Glutamate (R01231, EC 6.3.5.2). Catalysed by GMP synthase (glutamine-hydrolysing): guaA.
Step 3: GMP <=> GDP. ATP + GMP <=> ADP + GDP (R00332, EC 2.7.4.8). Catalysed by guanylate kinase: gmk (N8I86_08200).
Step 4: GDP <=> GTP. ATP + GDP <=> ADP + GTP (R00330, EC 2.7.4.6). Catalysed by nucleoside-diphosphate kinase: ndk (N8I86_14365).

## Pyrimidine ribonucleotide biosynthesis, UMP => UDP/UTP,CDP/CTP (module M00052, complete in this genome)
Step 1: UMP <=> UDP. ATP + UMP <=> ADP + UDP (R00158, EC 2.7.4.22). Catalysed by uridylate kinase: pyrH (N8I86_27215).
Step 2: UDP <=> UTP. ATP + UDP <=> ADP + UTP (R00156, EC 2.7.4.6). Catalysed by nucleoside-diphosphate kinase: ndk.
Step 3: UTP <=> CTP. ATP + UTP + Ammonia <=> ADP + Orthophosphate + CTP (R00571, EC 6.3.4.2). Catalysed by CTP synthase: N8I86_09870. Alternatively: ATP + UTP + L-Glutamine + H2O <=> ADP + Orthophosphate + CTP + L-Glutamate (R00573, EC 6.3.4.2). Catalysed by CTP synthase: N8I86_09870.
Step 4: CTP <=> CDP. ATP + CDP <=> ADP + CTP (R00570, EC 2.7.4.6). Catalysed by nucleoside-diphosphate kinase: ndk.

## Pentose phosphate pathway, oxidative phase, glucose-6P => ribulose-5P (module M00006, complete in this genome)
Step 1: beta-D-Glucose 6-phosphate <=> D-Glucono-1,5-lactone 6-phosphate. beta-D-Glucose 6-phosphate + NADP+ <=> D-Glucono-1,5-lactone 6-phosphate + NADPH + H+ (R02736, EC 1.1.1.363, 1.1.1.49). Catalysed by glucose-6-phosphate 1-dehydrogenase: zwf (N8I86_10745), zwf (N8I86_30910). Alternatively: beta-D-Glucose 6-phosphate + NAD+ <=> D-Glucono-1,5-lactone 6-phosphate + NADH + H+ (R10907, EC 1.1.1.363). Catalysed by glucose-6-phosphate 1-dehydrogenase: zwf.
Step 2: D-Glucono-1,5-lactone 6-phosphate <=> 6-Phospho-D-gluconate. D-Glucono-1,5-lactone 6-phosphate + H2O <=> 6-Phospho-D-gluconate (R02035, EC 3.1.1.31). Catalysed by 6-phosphogluconolactonase: pgl (N8I86_10755).
Step 3: 6-Phospho-D-gluconate <=> D-Ribulose 5-phosphate. 6-Phospho-D-gluconate + NADP+ <=> D-Ribulose 5-phosphate + CO2 + NADPH + H+ (R01528, EC 1.1.1.44). Catalysed by 6-phosphogluconate dehydrogenase: gnd (N8I86_19790), gnd (N8I86_30895), gndA (N8I86_32155). Alternatively: 6-Phospho-D-gluconate + NAD+ <=> D-Ribulose 5-phosphate + CO2 + NADH + H+ (R10221, EC 1.1.1.343). Catalysed by 6-phosphogluconate dehydrogenase: gnd, gndA.

## Citrate cycle, first carbon oxidation, oxaloacetate => 2-oxoglutarate (module M00010, complete in this genome)
Step 1: Oxaloacetate + Acetyl-CoA <=> Citrate. Citrate + CoA <=> Acetyl-CoA + H2O + Oxaloacetate (R00351, EC 2.3.3.1). Catalysed by citrate synthase: N8I86_21730.
Step 2: Citrate <=> Isocitrate. Citrate <=> cis-Aconitate + H2O (R01325, EC 4.2.1.3). Catalysed by aconitate hydratase A / 2-methylisocitrate dehydratase: acnA (N8I86_28760). Then: Isocitrate <=> cis-Aconitate + H2O (R01900, EC 4.2.1.3). Catalysed by aconitate hydratase A / 2-methylisocitrate dehydratase: acnA. Alternatively: Citrate <=> Isocitrate (R01324, EC 4.2.1.3). Catalysed by aconitate hydratase A / 2-methylisocitrate dehydratase: acnA.
Step 3: Isocitrate <=> 2-Oxoglutarate. Reaction R01899 then R00268 or R00267 or R00709.

## Pantothenate biosynthesis, valine/L-aspartate => pantothenate (module M00119, complete in this genome)
Step 1: L-Valine <=> 3-Methyl-2-oxobutanoic acid. Reaction R01214 (N8I86_08525), as in step 5 of module M00019.
Step 2: 3-Methyl-2-oxobutanoic acid <=> 2-Dehydropantoate. 5,10-Methylenetetrahydrofolate + 3-Methyl-2-oxobutanoic acid + H2O <=> Tetrahydrofolate + 2-Dehydropantoate (R01226, EC 2.1.2.11). Catalysed by 3-methyl-2-oxobutanoate hydroxymethyltransferase: panB (N8I86_12580).
Step 3: 2-Dehydropantoate <=> (R)-Pantoate. Reaction R02472.
Step 4: New starting compound: L-Aspartate <=> beta-Alanine. L-Aspartate <=> beta-Alanine + CO2 (R00489, EC 4.1.1.15). Catalysed by glutamate decarboxylase: N8I86_18295.
Step 5: (R)-Pantoate + beta-Alanine <=> Pantothenate. ATP + (R)-Pantoate + beta-Alanine <=> AMP + Diphosphate + Pantothenate (R02473, EC 6.3.2.1). Catalysed by pantoate--beta-alanine ligase: panC (N8I86_18140).

## Purine degradation, xanthine => urea (module M00546, complete in this genome)
Step 1: Xanthine <=> Urate. Reaction R02103 or R02107.
Step 2: Urate <=> 5-Hydroxyisourate. Urate + Oxygen + H2O <=> 5-Hydroxyisourate + Hydrogen peroxide (R02106, EC 1.7.3.3). Catalysed by urate oxidase: pucL (N8I86_29585).
Step 3: 5-Hydroxyisourate <=> 5-Hydroxy-2-oxo-4-ureido-2,5-dihydro-1H-imidazole-5-carboxylate. 5-Hydroxyisourate + H2O <=> 5-Hydroxy-2-oxo-4-ureido-2,5-dihydro-1H-imidazole-5-carboxylate (R06601, EC 3.5.2.17). Catalysed by 5-hydroxyisourate hydrolase: uraH (N8I86_29580).
Step 4: 5-Hydroxy-2-oxo-4-ureido-2,5-dihydro-1H-imidazole-5-carboxylate <=> (S)-Allantoin. Reaction R06604.
Step 5: (S)-Allantoin <=> Allantoate. (S)-Allantoin + H2O <=> Allantoate (R02425, EC 3.5.2.5). Catalysed by allantoinase: allB (N8I86_29745).
Step 6: Allantoate <=> Urea. Allantoate + H2O <=> (S)-Ureidoglycolate + Urea (R02422, EC 3.5.3.4). Catalysed by allantoicase: alc (N8I86_29750).

## Glycine cleavage system (module M00621, complete in this genome)
Step 1: Glycine + Lipoylprotein <=> [Protein]-S8-aminomethyldihydrolipoyllysine + CO2 (R03425, EC 1.4.4.2). Catalysed by glycine cleavage system P protein (glycine dehydrogenase): gcvP (N8I86_07585).
Step 2: [Protein]-S8-aminomethyldihydrolipoyllysine + Tetrahydrofolate <=> Dihydrolipoylprotein + 5,10-Methylenetetrahydrofolate + Ammonia (R04125, EC 2.1.2.10). Catalysed by glycine cleavage system T protein (aminomethyltransferase): gcvT (N8I86_26390).
Step 3: Dihydrolipoylprotein <=> Lipoylprotein. Dihydrolipoylprotein + NAD+ <=> Lipoylprotein + NADH + H+ (R03815, EC 1.8.1.4). Catalysed by dihydrolipoyl dehydrogenase: lpdA (N8I86_02825), lpdA (N8I86_12170).
Step 4: From the substrate of step 2: Glycine + Tetrahydrofolate <=> Ammonia + 5,10-Methylenetetrahydrofolate. Glycine + Tetrahydrofolate + NAD+ <=> 5,10-Methylenetetrahydrofolate + Ammonia + CO2 + NADH + H+ (R01221, EC 1.4.1.27). Catalysed by glycine cleavage system P protein (glycine dehydrogenase): gcvP; dihydrolipoyl dehydrogenase: lpdA; glycine cleavage system T protein (aminomethyltransferase): gcvT; glycine cleavage system H protein: gcvH (N8I86_00970), gcvH (N8I86_26385), gcvH (N8I86_38005).

## Lipoic acid biosynthesis, plants and bacteria, octanoyl-ACP => dihydrolipoyl-E2/H (module M00881, complete in this genome)
Step 1: Octanoyl-[acp] <=> [Lipoyl-carrier protein E2]-N6-octanoyl-L-lysine. Octanoyl-[acp] + Lipoyl-carrier protein E2 <=> [Lipoyl-carrier protein E2]-N6-octanoyl-L-lysine + Acyl-carrier protein (R12427, EC 2.3.1.181). Catalysed by lipoyl(octanoyl) transferase: lipB (N8I86_12230).
Step 2: [Lipoyl-carrier protein E2]-N6-octanoyl-L-lysine <=> Enzyme N6-(dihydrolipoyl)lysine. [Lipoyl-carrier protein E2]-N6-octanoyl-L-lysine + [Fe-S] cluster scaffold protein carrying a [4Fe-4S]2+ cluster + 2 S-Adenosyl-L-methionine + 2 Reduced [2Fe-2S] ferredoxin + 8 H+ <=> Enzyme N6-(dihydrolipoyl)lysine + [Fe-S] cluster scaffold protein + 2 Hydrogen sulfide + 4 Fe2+ + 2 L-Methionine + 2 5'-Deoxyadenosine + 2 Oxidized [2Fe-2S] ferredoxin (R12423, EC 2.8.1.8). Catalysed by lipoyl synthase: lipA (N8I86_12235).
Step 3: From the substrate of step 1: Octanoyl-[acp] <=> [Glycine cleavage system H]-N6-octanoyl-L-lysine. Octanoyl-[acp] + Glycine cleavage system H <=> [Glycine cleavage system H]-N6-octanoyl-L-lysine + Acyl-carrier protein (R12428, EC 2.3.1.181). Catalysed by lipoyl(octanoyl) transferase: lipB.
Step 4: [Glycine cleavage system H]-N6-octanoyl-L-lysine <=> Dihydrolipoylprotein. [Glycine cleavage system H]-N6-octanoyl-L-lysine + [Fe-S] cluster scaffold protein carrying a [4Fe-4S]2+ cluster + 2 S-Adenosyl-L-methionine + 2 Reduced [2Fe-2S] ferredoxin + 8 H+ <=> Dihydrolipoylprotein + [Fe-S] cluster scaffold protein + 2 Hydrogen sulfide + 4 Fe2+ + 2 L-Methionine + 2 5'-Deoxyadenosine + 2 Oxidized [2Fe-2S] ferredoxin (R12424, EC 2.8.1.8). Catalysed by lipoyl synthase: lipA.

## UDP-GlcNAc biosynthesis, prokaryotes, Fru-6P => UDP-GlcNAc (module M00909, complete in this genome)
Step 1: D-Fructose 6-phosphate <=> D-Glucosamine 6-phosphate. L-Glutamine + D-Fructose 6-phosphate <=> L-Glutamate + D-Glucosamine 6-phosphate (R00768, EC 2.6.1.16). Catalysed by glutamine---fructose-6-phosphate transaminase (isomerizing): glmS (N8I86_15335), glmS (N8I86_16820).
Step 2: D-Glucosamine 6-phosphate <=> alpha-D-Glucosamine 1-phosphate. alpha-D-Glucosamine 1-phosphate <=> D-Glucosamine 6-phosphate (R02060, EC 5.4.2.10). Catalysed by phosphoglucosamine mutase: glmM (N8I86_16830).
Step 3: alpha-D-Glucosamine 1-phosphate <=> N-Acetyl-alpha-D-glucosamine 1-phosphate. Acetyl-CoA + alpha-D-Glucosamine 1-phosphate <=> CoA + N-Acetyl-alpha-D-glucosamine 1-phosphate (R05332, EC 2.3.1.157). Catalysed by bifunctional UDP-N-acetylglucosamine pyrophosphorylase / glucosamine-1-phosphate N-acetyltransferase: glmU (N8I86_22700).
Step 4: N-Acetyl-alpha-D-glucosamine 1-phosphate <=> UDP-N-acetyl-alpha-D-glucosamine. UTP + N-Acetyl-alpha-D-glucosamine 1-phosphate <=> Diphosphate + UDP-N-acetyl-alpha-D-glucosamine (R00416, EC 2.7.7.23). Catalysed by bifunctional UDP-N-acetylglucosamine pyrophosphorylase / glucosamine-1-phosphate N-acetyltransferase: glmU.

## Ornithine biosynthesis, glutamate => ornithine (module M00028, complete in this genome)
Step 1: L-Glutamate <=> N-Acetyl-L-glutamate. Reaction R00259.
